Phospholipid Biosynthesis CL(14:0/16:0/19:0cycw7/14:0) (SMP0592980)

Organism: Escherichia coli (strain K12 / MC4100 / BW2952)
Category: Metabolite Pathway / Metabolic

Summary:
Phospholipids are membrane components in E. coli. The major phospholipids of E. coli are phosphatidylethanolamine, phosphatidylglycerol, and cardiolipin. All phospholipids contain sn-glycerol-3-phosphate esterified with fatty acids at the sn-1 and sn-2 positions. The reaction starts from a glycerone phosphate (dihydroxyacetone phosphate) produced in glycolysis. The glycerone phosphate is transformed into an sn-glycerol 3-phosphate (glycerol 3 phosphate) by NADPH-driven glycerol-3-phosphate dehydrogenase. sn-Glycerol 3-phosphate is transformed to a 1-acyl-sn-glycerol 3-phosphate (lysophosphatidic acid). This can be achieved by an sn-glycerol-3-phosphate acyltransferase that interacts either with a long-chain acyl-CoA or with an acyl-[acp]. The 1-acyl-sn-glycerol 3-phosphate is transformed into a 1,2-diacyl-sn-glycerol 3-phosphate (phosphatidic acid) through a 1-acylglycerol-3-phosphate O-acyltransferase. This compound is then converted into a CPD-diacylglycerol through a CTP phosphatidate cytididyltransferase. CPD-diacylglycerol can be transformed either into an L-1-phosphatidylserine or an L-1-phosphatidylglycerol-phosphate through a phosphatidylserine synthase or a phosphatidylglycerophosphate synthase, respectively. The L-1-phosphatidylserine transforms into L-1-phosphatidylethanolamine through a phosphatidylserine decarboxylase. On the other hand, L-1-phosphatidylglycerol-phosphate gets transformed into an L-1-phosphatidyl-glycerol through a phosphatidylglycerophosphatase. These 2 products combine to produce a cardiolipin and an ethanolamine. The L-1 phosphatidyl-glycerol can also interact with cardiolipin synthase resulting in a glycerol and a cardiolipin.

References:
PMID 8041620, PMID 9278503, PMID 16738553, PMID 10074094, PMID 6251087, PMID 6997313, PMID 1557036, PMID 2995358, PMID 2002065, PMID 9205837, PMID 3042771, PMID 7610040, PMID 3003065, PMID 8195097, PMID 9097040, PMID 2846511, PMID 8940025